NAD salvage pathway I (PNC VI cycle) in an organism or community that the file does not name
Subsystem of GCA_006742065.1 (dienerlab/2026_strain_course), a genome-scale metabolic model of an organism or community that the file does not name. It holds 9 reactions and 6 genes.

- H2O + NAD => 2 H+ + AMP + Nicotinamide ribonucleotide in the cytosol. NAD+ phosphohydrolase (EC 3.6.1.23, 3.6.1.9), encoded by AP019716_1_471 or AP019716_1_582.
- ATP + Nicotinamide ribonucleotide <=> PPi + NAD in the cytosol. ATP:nicotinamide-nucleotide adenylyltransferase (EC 2.7.7.18), encoded by AP019716_1_493.
- H2O + Nicotinamide => NH3 + Niacin in the cytosol. Nicotinamide amidohydrolase (EC 3.5.1.19), encoded by AP019716_1_344.
- PRPP + Niacin => PPi + Nicotinate ribonucleotide in the cytosol. Nicotinate D-ribonucleotide:diphosphate phosphoribosyltransferase (EC 6.3.4.21), encoded by AP019716_1_1061.
- ATP + Nicotinate ribonucleotide <=> PPi + Deamido-NAD in the cytosol. ATP:nicotinamide-nucleotide adenylyltransferase (EC 2.7.7.18), encoded by AP019716_1_493.
- NH3 + ATP + Deamido-NAD => PPi + 2 H+ + NAD + AMP in the cytosol. deamido-NAD+:ammonia ligase (AMP-forming) (EC 6.3.5.1), encoded by AP019716_1_2563.
- H2O + ATP + L-Glutamine + Deamido-NAD => PPi + 2 H+ + NAD + AMP + L-Glutamate in the cytosol. Deamido-NAD+:L-glutamine amido-ligase (AMP-forming) (EC 6.3.5.1), encoded by AP019716_1_2563.
- H2O + Deamido-NAD => 2 H+ + AMP + Nicotinate ribonucleotide in the cytosol. Deamino-NAD+ nucleotidohydrolase (EC 3.6.1.23, 3.6.1.9), encoded by AP019716_1_471 or AP019716_1_582.
- H2O + ATP + PRPP + Niacin => PPi + Phosphate + H+ + ADP + Nicotinate ribonucleotide in the cytosol. nicotinic acid mononucleotide pyrophosphorylase (EC 6.3.4.21), encoded by AP019716_1_1061.